glycolysis IV (plant cytosol) in an organism or community that the file does not name
Subsystem of GCA_023347275.1 (dienerlab/2026_strain_course), a genome-scale metabolic model of an organism or community that the file does not name. It holds 37 reactions and 12 genes.

1. 2-phospho-D-glycerate hydro-lyase (phosphoenolpyruvate-forming), EC 4.2.1.11
   2-Phospho-D-glycerate <=> H2O + Phosphoenolpyruvate  (cytosol)
   Genes: CP094468_1_480

2. ATP:pyruvate 2-O-phosphotransferase, EC 2.7.1.40
   H+ + ADP + Phosphoenolpyruvate => Pyruvate + ATP  (cytosol)
   Genes: CP094468_1_1827

3. GTP:pyruvate 2-O-phosphotransferase, EC 2.7.1.40
   H+ + Phosphoenolpyruvate + GDP => Pyruvate + GTP  (cytosol)
   Genes: CP094468_1_1827

4. CTP:pyruvate 2-O-phosphotransferase, EC 2.7.1.40
   H+ + Phosphoenolpyruvate + CDP => Pyruvate + CTP  (cytosol)
   Genes: CP094468_1_1827

5. CTP:D-fructose-6-phosphate 1-phosphotransferase, EC 2.7.1.11
   CTP + D-fructose-6-phosphate => H+ + CDP + D-fructose-1,6-bisphosphate  (cytosol)
   Genes: CP094468_1_1251 or CP094468_1_2064

6. D-fructose-1,6-bisphosphate D-glyceraldehyde-3-phosphate-lyase (glycerone-phosphate-forming), EC 4.1.2.13
   D-fructose-1,6-bisphosphate <=> Glycerone-phosphate + Glyceraldehyde3-phosphate  (cytosol)
   Genes: CP094468_1_2177 or CP094468_1_716

7. D-glyceraldehyde-3-phosphate aldose-ketose-isomerase, EC 5.3.1.1
   Glyceraldehyde3-phosphate <=> Glycerone-phosphate  (cytosol)
   Genes: CP094468_1_922

8. Sedoheptulose 1,7-bisphosphate D-glyceraldehyde-3-phosphate-lyase, EC 4.1.2.13
   Sedoheptulose 1,7-bisphosphate <=> Glycerone-phosphate + D-Erythrose4-phosphate  (cytosol)
   Genes: CP094468_1_2177 or CP094468_1_716

9. D-Fructose 1-phosphate D-glyceraldehyde-3-phosphate-lyase, EC 4.1.2.13
   D-fructose-1-phosphate <=> Glycerone-phosphate + D-Glyceraldehyde  (cytosol)
   Genes: CP094468_1_2177 or CP094468_1_716

10. beta-D-fructose-1,6-bisphosphate D-glyceraldehyde-3-phosphate-lyase (glycerone-phosphate-forming), EC 4.1.2.13
   1,6-di-O-phosphonato-beta-D-fructofuranose <=> Glycerone-phosphate + Glyceraldehyde3-phosphate  (cytosol)
   Genes: CP094468_1_2177 or CP094468_1_716

11. D-glyceraldehyde 3-phosphate:NADP+ oxidoreductase, EC 1.2.1.9
   H2O + NADP + Glyceraldehyde3-phosphate => 2 H+ + NADPH + 3-Phosphoglycerate  (cytosol)

12. ATP:3-phospho-D-glycerate 1-phosphotransferase, EC 2.7.2.3
   ATP + 3-Phosphoglycerate <=> ADP + 1,3-Bisphospho-D-glycerate  (cytosol)
   Genes: CP094468_1_921

13. D-Glyceraldehyde-3-phosphate:NAD+ oxidoreductase(phosphorylating), EC 1.2.1.12
   Phosphate + NAD + Glyceraldehyde3-phosphate <=> H+ + NADH + 1,3-Bisphospho-D-glycerate  (cytosol)
   Genes: CP094468_1_919

14. 2-Phospho-D-glycerate 2,3-phosphomutase, EC 5.4.2.12
   2-Phospho-D-glycerate <=> 3-Phosphoglycerate  (cytosol)
   Genes: CP094468_1_923

15. CTP:Sedoheptulose 7-phosphate 1-phosphotransferase, EC 2.7.1.11
   CTP + Sedoheptulose7-phosphate => H+ + CDP + Sedoheptulose 1,7-bisphosphate  (cytosol)
   Genes: CP094468_1_1251 or CP094468_1_2064

16. CTP:D-Tagatose 6-phosphate 1-phosphotransferase, EC 2.7.1.11
   CTP + D-Tagatose 6-phosphate => H+ + CDP + D-Tagatose 1,6-biphosphate  (cytosol)
   Genes: CP094468_1_1251 or CP094468_1_2064

17. CTP:D-fructose-6-phosphate 1-phosphotransferase, EC 2.7.1.11
   CTP + 6-O-phosphonato-beta-D-fructofuranose => H+ + CDP + 1,6-di-O-phosphonato-beta-D-fructofuranose  (cytosol)
   Genes: CP094468_1_1251 or CP094468_1_2064

18. UTP:pyruvate 2-O-phosphotransferase, EC 2.7.1.40
   H+ + UDP + Phosphoenolpyruvate => Pyruvate + UTP  (cytosol)
   Genes: CP094468_1_1827

19. UTP:D-fructose-6-phosphate 1-phosphotransferase, EC 2.7.1.11
   UTP + D-fructose-6-phosphate => H+ + UDP + D-fructose-1,6-bisphosphate  (cytosol)
   Genes: CP094468_1_1251 or CP094468_1_2064

20. UTP:Sedoheptulose 7-phosphate 1-phosphotransferase, EC 2.7.1.11
   UTP + Sedoheptulose7-phosphate => H+ + UDP + Sedoheptulose 1,7-bisphosphate  (cytosol)
   Genes: CP094468_1_1251 or CP094468_1_2064

21. UTP:D-Tagatose 6-phosphate 1-phosphotransferase, EC 2.7.1.11
   UTP + D-Tagatose 6-phosphate => H+ + UDP + D-Tagatose 1,6-biphosphate  (cytosol)
   Genes: CP094468_1_1251 or CP094468_1_2064

22. UTP:D-fructose-6-phosphate 1-phosphotransferase, EC 2.7.1.11
   UTP + 6-O-phosphonato-beta-D-fructofuranose => H+ + UDP + 1,6-di-O-phosphonato-beta-D-fructofuranose  (cytosol)
   Genes: CP094468_1_1251 or CP094468_1_2064

23. ITP:pyruvate 2-O-phosphotransferase, EC 2.7.1.40
   H+ + Phosphoenolpyruvate + IDP => Pyruvate + ITP  (cytosol)
   Genes: CP094468_1_1827

24. ITP:D-fructose-6-phosphate 1-phosphotransferase, EC 2.7.1.11
   ITP + D-fructose-6-phosphate => H+ + IDP + D-fructose-1,6-bisphosphate  (cytosol)
   Genes: CP094468_1_1251 or CP094468_1_2064

25. ITP:Sedoheptulose 7-phosphate 1-phosphotransferase, EC 2.7.1.11
   ITP + Sedoheptulose7-phosphate => H+ + IDP + Sedoheptulose 1,7-bisphosphate  (cytosol)
   Genes: CP094468_1_1251 or CP094468_1_2064

26. ITP:D-Tagatose 6-phosphate 1-phosphotransferase, EC 2.7.1.11
   ITP + D-Tagatose 6-phosphate => H+ + IDP + D-Tagatose 1,6-biphosphate  (cytosol)
   Genes: CP094468_1_1251 or CP094468_1_2064

27. ITP:D-fructose-6-phosphate 1-phosphotransferase, EC 2.7.1.11
   ITP + 6-O-phosphonato-beta-D-fructofuranose => H+ + IDP + 1,6-di-O-phosphonato-beta-D-fructofuranose  (cytosol)
   Genes: CP094468_1_1251 or CP094468_1_2064

28. dATP:pyruvate 2-O-phosphotransferase, EC 2.7.1.40
   H+ + Phosphoenolpyruvate + dADP => Pyruvate + dATP  (cytosol)
   Genes: CP094468_1_1827

29. dGTP:pyruvate 2-O-phosphotransferase, EC 2.7.1.40
   H+ + Phosphoenolpyruvate + dGDP => Pyruvate + dGTP  (cytosol)
   Genes: CP094468_1_1827

30. NTP:pyruvate O2-phosphotransferase, EC 2.7.1.40
   H+ + Phosphoenolpyruvate + NDP => Pyruvate + NTP  (cytosol)
   Genes: CP094468_1_1827

31. ATP:D-fructose-6-phosphate 1-phosphotransferase, EC 2.7.1.11
   ATP + D-fructose-6-phosphate => H+ + ADP + D-fructose-1,6-bisphosphate  (cytosol)
   Genes: CP094468_1_1251 or CP094468_1_2064

32. diphosphate:D-fructose-6-phosphate 1-phosphotransferase, EC 2.7.1.90
   PPi + D-fructose-6-phosphate => Phosphate + H+ + D-fructose-1,6-bisphosphate  (cytosol)
   Genes: CP094468_1_1251 or CP094468_1_1398 or CP094468_1_1399 or CP094468_1_2064

33. ATP:Sedoheptulose 7-phosphate 1-phosphotransferase, EC 2.7.1.11
   ATP + Sedoheptulose7-phosphate => H+ + ADP + Sedoheptulose 1,7-bisphosphate  (cytosol)
   Genes: CP094468_1_1251 or CP094468_1_2064

34. ATP:D-tagatose-6-phosphate 1-phosphotransferase, EC 2.7.1.11
   ATP + D-Tagatose 6-phosphate => H+ + ADP + D-Tagatose 1,6-biphosphate  (cytosol)
   Genes: CP094468_1_1251 or CP094468_1_2064

35. 3-Phospho-D-erythronate hydro-lyase, EC 4.2.1.11
   3-Phospho-D-erythronate <=> H2O + Phosphoenol-4-deoxy-3-tetrulosonate  (cytosol)
   Genes: CP094468_1_480

36. diphosphate:beta-D-fructose-6-phosphate 1-phosphotransferase, EC 2.7.1.90
   PPi + 6-O-phosphonato-beta-D-fructofuranose => Phosphate + H+ + 1,6-di-O-phosphonato-beta-D-fructofuranose  (cytosol)
   Genes: CP094468_1_1251 or CP094468_1_1398 or CP094468_1_1399 or CP094468_1_2064

37. ATP:D-fructose-6-phosphate 1-phosphotransferase, EC 2.7.1.11
   ATP + 6-O-phosphonato-beta-D-fructofuranose => H+ + ADP + 1,6-di-O-phosphonato-beta-D-fructofuranose  (cytosol)
   Genes: CP094468_1_1251 or CP094468_1_2064

Genes: CP094468_1_1827, CP094468_1_480, CP094468_1_1251, CP094468_1_2064, CP094468_1_1398, CP094468_1_1399, CP094468_1_922, CP094468_1_919, CP094468_1_2177, CP094468_1_716, CP094468_1_921, CP094468_1_923